Arachidonic acid metabolism in Sulfobacillus acidophilus (strain TPY)
Subsystem of Path2Models BMID000000140510, a genome-scale metabolic model of Sulfobacillus acidophilus (strain TPY). It holds 2 reactions and 3 genes.
The model assigns no subsystems; reactions are grouped by the KEGG pathway of their KEGG reaction, so a group may be only a fragment of its pathway. Arrows are two-way because the pipeline did not curate directions.

1. (5-Glutamyl)-peptide:amino-acid 5-glutamyltransferase (MNXR59551_i), EC 2.3.2.2
   H(+) + an L-amino acid + leukotriene C4 ⇌ 5-L-glutamyl amino acid + leukotriene D4  (intracellular)
   Genes: TPY_3791 or MetaCyc_GH78_3796_MONOMER
   KEGG R03867

2. R05055 (MNXR3343_i), EC 2.3.2.-, 2.3.2.2, 3.4.13.19, 3.4.14.6
   H2O + leukotriene D4 ⇌ leukotriene E4(1-) + glycine  (intracellular)
   Genes: MetaCyc_GH78_1649_MONOMER
   KEGG R05055

Genes: TPY_3791, MetaCyc_GH78_3796_MONOMER, MetaCyc_GH78_1649_MONOMER